Organism: Saccharomyces cerevisiae
Category: Metabolite Pathway / Metabolic

## Description
The biosynthesis of cardiolipin (CL) begins in the endoplasmic reticulum. Glycerone phosphate interacts with an NADPH resulting in the release of NADP and glycerol 3-phosphate. Glycerol 3-phosphate reacts with glycerol-3-phosphate O-acyltransferase resulting in the release of 1-acyl-sn-glycerol 3-phosphate (lysophosphatidic acid or LysoPA). The resulting compound reacts with an acyl-CoA via lysophosphatidate acyltransferase, resulting in the release of a phosphatidic acid (PA or 1,2-diacyl-sn-glycerol 3-phosphate). Phosphatidic acid is transported to the mitochondrial outer membrane. Once in, it gets transported into the mitochondrial inner membrane. The phosphatidic acid reacts with cytidine triphosphate through a phosphatidate cytidyltransferase resulting in the release of a CDP-diacylglycerol (CDP-DG). The resulting compound reacts with a glycerol 3-phosphate through a CDP-diacylglycerol-glycerol-3-phosphate 3-phosphatidyltransferase resulting in the release of cytidine monophosphate and phosphatidylglycerophosphate (PGP). PGP reacts with phosphatidylglycerophosphatase GEP4 resulting in the release of phosphatidylglycerol (PG). PG reacts with a CDP-DG through a cardiolipin synthase resulting in the release of CL and cytidine monophosphate. Cardiolipin remodelling begins with the removal of an acyl chain to form 1-monolysocardiolipin (1-MLCL) via the lipase Cld1p. This is followed by the enzyme Taz1p transferring an acyl chain from a phospholipid (e.g. phosphatidylcholine) to reform cardiolipin.

## Steps
1. Hydrogen Ion + Glycerone phosphate + NADPH => NADP + Glycerol 3-phosphate
2. (2E)-Hexadecenoyl-CoA + Glycerol 3-phosphate => Coenzyme A + 1-palmitoylglycerol 3-phosphate; enzyme: Glycerol-3-phosphate O-acyltransferase (GPT2, SCT1)
3. Palmityl-CoA + 1-palmitoylglycerol 3-phosphate => Coenzyme A + PA(14:0/16:0); enzyme: oleoyl-CoA: lysophosphatidate acyltransferase (LOA1, ALE1, TGL4, SLC1, TGL5)
4. Transport: PA(14:0/16:0) [Mitochondrial Outer Membrane] => PA(14:0/16:0) [Inner Membrane]; transporter: Ups1/Mdm35p heterodimer (UPS1, MDM35)
5. Transport: PA(14:0/16:0) [Endoplasmic Reticulum] => PA(14:0/16:0) [Mitochondrial Outer Membrane]; transporter: ERMES COMPLEX (MMM1, MDM12, MDM10, MDM34)
6. Cytidine triphosphate + Hydrogen Ion + PA(14:0/16:0) => CDP-DG(14:0/16:0) + Pyrophosphate; enzyme: Phosphatidate cytidylyltransferase (CDS1, TAM41); EC 2.7.7.41
7. CDP-DG(14:0/16:0) + Glycerol 3-phosphate => PGP(14:0/16:0) + Cytidine monophosphate + Hydrogen Ion; enzyme: CDP-diacylglycerol--glycerol-3-phosphate 3-phosphatidyltransferase (PGS1); EC 2.7.8.5
8. PGP(14:0/16:0) + Water => PG(14:0/16:0) + Phosphate; enzyme: Phosphatidylglycerophosphatase GEP4, mitochondrial (GEP4); EC 3.1.3.27
9. PG(14:0/16:0) + CDP-DG(16:0/16:0) => Cytidine monophosphate + Hydrogen Ion + CL(14:0/16:0/18:1(11Z)/22:1(11Z)); enzyme: Cardiolipin synthase (CMP-forming) (CRD1); EC 2.7.8.41
10. CL(14:0/16:0/18:1(11Z)/22:1(11Z)) => CL(14:0/16:0/18:1(11Z)/22:1(11Z)) (the change is not specified)
11. CL(14:0/16:0/18:1(11Z)/22:1(11Z)) => 1-MLCL(0:0/16:0/16:0/16:0); enzyme: lipase Cldp1 (CENPK1137D_3078)
12. 1-MLCL(0:0/16:0/16:0/16:0) => 2-MLCL(16:0/16:0/16:0/0:0)
13. 2-MLCL(16:0/16:0/16:0/0:0) => 2-MLCL(16:0/16:0/16:0/0:0) (the change is not specified)
14. 2-MLCL(16:0/16:0/16:0/0:0) => CL(14:0/16:0/18:1(11Z)/22:1(11Z)); enzyme: transacylase Taz1p (CENPK1137D_1833)

## Proteins
Glycerol-3-phosphate O-acyltransferase 2 (GPT2, P36148); Glycerol-3-phosphate O-acyltransferase 1 (SCT1, P32784); acyl-CoA:lyso-phospholipid acyltransferase (ALE1, Q08548); Probable 1-acyl-sn-glycerol-3-phosphate acyltransferase (SLC1, P33333); Lipase 4 (TGL4, P36165); Lysophosphatidic acid:oleoyl-CoA acyltransferase 1 (LOA1, Q06508); Lipase 5 (TGL5, Q12043); CDP-diacylglycerol--glycerol-3-phosphate 3-phosphatidyltransferase (PGS1, P25578); Phosphatidate cytidylyltransferase, mitochondrial (TAM41, P53230); Phosphatidylglycerophosphatase GEP4, mitochondrial (GEP4, P38812); Protein UPS1, mitochondrial (UPS1, Q05776); Mitochondrial distribution and morphology protein 34 (MDM34, P53083); Phosphatidate cytidylyltransferase (CDS1, P38221); Mitochondrial distribution and morphology protein 35 (MDM35, O60200); Maintenance of mitochondrial morphology protein 1 (MMM1, P41800); Mitochondrial distribution and morphology protein 10 (MDM10, P18409); Mitochondrial distribution and morphology protein 12 (MDM12, Q92328); Cardiolipin synthase (CMP-forming) (CRD1, Q07560); lipase Cldp1 (CENPK1137D_3078, N1P9W4); transacylase Taz1p (CENPK1137D_1833, N1NWI7)

## Metabolites
(2E)-Hexadecenoyl-CoA; 1-MLCL(0:0/16:0/16:0/16:0); 1-palmitoylglycerol 3-phosphate; 2-MLCL(16:0/16:0/16:0/0:0); CDP-DG(14:0/16:0); CDP-DG(16:0/16:0); CL(14:0/16:0/18:1(11Z)/22:1(11Z)); Coenzyme A; Cytidine monophosphate; Cytidine triphosphate; Glycerol 3-phosphate; Glycerone phosphate; Hydrogen Ion; NADP; NADPH; PA(14:0/16:0); PG(14:0/16:0); PGP(14:0/16:0); Palmityl-CoA; Phosphate; Pyrophosphate; Water

## References
PMID 8196651, PMID 7961476, PMID 15210723, PMID 7476212, PMID 8789261, PMID 9169874, PMID 11544256, PMID 8196765, PMID 24374639, PMID 7608137, PMID 1332308, PMID 8972579, PMID 8203164

Pathway: Cardiolipin Biosynthesis CL(14:0/16:0/18:1(11Z)/22:1(11Z)) (SMP0008168, PW009026)